2702.526 (emmamglass/bacterialvaginosis_interactions): Arginine and proline metabolism
Organism: Gardnerella vaginalis
13 reactions and 11 genes.
The model file names no subsystems; reactions are grouped by the subsystem or pathway that their identifiers have in BiGG, VMH, KEGG or MetaCyc, so a group may be only a fragment of its pathway.
The model names genes by KEGG entries, such as crs:FQB35_12790. These are probably homologs, not this organism's own genes.

1. Creatinine amidohydrolase, EC 3.5.2.10
   Creatinine + H2O <=> Creatine  (cytosol)
   Genes: crs:FQB35_12790

2. 4-Guanidinobutanamide amidohydrolase, EC 3.5.1.4
   4-Guanidinobutanamide + H2O => 4-Guanidinobutanoate + NH3  (cytosol)
   Genes: lagg:B0E33_10030 or vei:Veis_0353

3. rxn05124, EC 1.4.3.-, 1.4.3.M3
   gamma-L-Glutamylputrescine + H2O + O2 => gamma-glutamyl-gamma-butyraldehyde + H2O2 + NH3  (cytosol)
   Genes: bac:BamMC406_5161

4. L-Ornithine Ammonia-Lyase (Cyclizing; L-Proline-Forming), EC 4.3.1.12
   Ornithine => L-Proline + NH3  (cytosol)
   Genes: car:cauri_1343

5. Proline Racemase, EC 5.1.1.4
   L-Proline => D-Proline  (cytosol)
   Genes: hdi:HDIA_0807

6. 1-pyrroline-5-carboxylate reductase, EC 1.5.1.2
   NADP + L-Proline <=> 1-Pyrroline-5-carboxylate + NADPH + 2 H+  (cytosol)
   Genes: gva:HMPREF0424_0647

7. 1-pyrroline-5-carboxylate reductase, EC 1.5.1.2
   NAD + L-Proline <=> NADH + 2 H+ + 1-Pyrroline-5-carboxylate  (cytosol)
   Genes: gva:HMPREF0424_0647

8. HPROa, EC 1.5.1.2
   trans-4-Hydroxy-L-proline + NAD <=> 3-Hydroxy-L-1-pyrroline-5-carboxylate + NADH + 2 H+  (cytosol)
   Genes: gva:HMPREF0424_0647

9. L-hydroxyproline dehydrogenase (NADP), EC 1.5.1.2
   NADP + trans-4-Hydroxy-L-proline <=> NADPH + 2 H+ + 3-Hydroxy-L-1-pyrroline-5-carboxylate  (cytosol)
   Genes: gva:HMPREF0424_0647

10. L-erythro-4-Hydroxyglutamate:2-oxoglutarate aminotransferase, EC 2.6.1.1, 2.6.1.23
   (2S,4R)-2-amino-4-hydroxypentanedioate + 2-Oxoglutarate <=> (2R)-2-hydroxy-4-oxopentanedioate + L-Glutamate  (cytosol)
   Genes: gva:HMPREF0424_1220

11. ATP-L-glutamate 5-phosphotransferase, EC 2.7.2.11
   ATP + L-Glutamate <=> L-Glutamyl 5-phosphate + ADP  (cytosol)
   Genes: gva:HMPREF0424_1221

12. Glutamate-5-Semialdehyde Dehydrogenase, Glyoxysome, EC 1.2.1.41
   NADPH + H+ + L-Glutamyl 5-phosphate => L-Glutamate5-semialdehyde + NADP + Phosphate  (cytosol)
   Genes: gva:HMPREF0424_1018

13. Acetyl-Coa:Putrescine N-Acetyltransferase, EC 2.3.1.57
   Putrescine + Acetyl-CoA => N-Acetylputrescine + CoA + H+  (cytosol)
   Genes: vmi:AL543_00640

Genes: crs:FQB35_12790, gva:HMPREF0424_1221, lagg:B0E33_10030, vei:Veis_0353, hdi:HDIA_0807, bac:BamMC406_5161, car:cauri_1343, gva:HMPREF0424_0647, gva:HMPREF0424_1220, gva:HMPREF0424_1018, vmi:AL543_00640